Cyanoamino acid metabolism in an organism or community that the file does not name
Subsystem of Model Exported from COBRA Toolbox (emilpaulitz/PCM), a genome-scale metabolic model of an organism or community that the file does not name. It holds 4 reactions.

1. L-asparagine amidohydrolase (R00485), EC 3.5.1.1, 3.5.1.38, 3.5.5.4
   H2O, water + L-Asparagine + 0.44804 prot_standard → Aspartate + Ammonia  (chloroplast)
   Rhea 21016, 21017; KEGG R00485; MetaNetX MNXR192440
   Note: Evidence and GPR from Uniprot or BRENDA

2. L-asparagine hydro-lyase (3-cyanoalanine-forming) (R01267), EC 3.5.5.4, 4.2.1.65
   H2O, water + 3-Cyano-L-alanine + 0.44804 prot_standard → L-Asparagine  (chloroplast)
   Rhea 15385, 15386; KEGG R01267; MetaNetX MNXR106897
   Note: Evidence and GPR from Uniprot or BRENDA

3. L-cysteine hydrogen-sulfide-lyase (adding HCN) (R03524), EC 4.4.1.9
   Cysteine + Hydrogen cyanide + 0.44804 prot_standard → H+, proton + 3-Cyano-L-alanine + Hydrosulfide  (chloroplast)
   Rhea 17821, 17822; KEGG R03524; MetaNetX MNXR147877
   Note: Evidence and GPR from Uniprot or BRENDA

4. L-cysteine hydrogen-sulfide-lyase (adding HCN) (reversible) (R03524_REV), EC 4.4.1.9
   H+, proton + 3-Cyano-L-alanine + Hydrosulfide + 0.44804 prot_standard → Cysteine + Hydrogen cyanide  (chloroplast)
   Rhea 17821, 17822; KEGG R03524; MetaNetX MNXR147877
   Note: Evidence and GPR from Uniprot or BRENDA